gluconeogenesis I in an organism or community that the file does not name
Subsystem of GCA_010669225.1 (dienerlab/2026_strain_course), a genome-scale metabolic model of an organism or community that the file does not name. It holds 22 reactions and 14 genes.

reaction | equation | compartment | EC | gene rule | PMID
rxn00248_c0: (S)-malate:NAD+ oxidoreductase | NAD + L-Malate ⇌ H+ + NADH + Oxaloacetate | cytosol | 1.1.1.37 | CP048627_1_452 | -
rxn00162_c0: oxaloacetate carboxy-lyase (pyruvate-forming) | H+ + Oxaloacetate → CO2 + Pyruvate | cytosol | 4.1.1.112 | CP048627_1_1512 or CP048627_1_1728 or CP048627_1_1908 | -
rxn00147_c0: ATP:pyruvate,water phosphotransferase | H2O + Pyruvate + ATP → Phosphate + 3 H+ + AMP + Phosphoenolpyruvate | cytosol | 2.7.9.2 | - | -
rxn00247_c0: ATP:oxaloacetate carboxy-lyase (transphosphorylating;phosphoenolpyruvate-forming) | ATP + Oxaloacetate ⇌ CO2 + ADP + Phosphoenolpyruvate | cytosol | 4.1.1.49 | CP048627_1_1384 | -
rxn00459_c0: 2-phospho-D-glycerate hydro-lyase (phosphoenolpyruvate-forming) | 2-Phospho-D-glycerate ⇌ H2O + Phosphoenolpyruvate | cytosol | 4.2.1.11 | CP048627_1_1185 | -
rxn00549_c0: D-Fructose-1,6-bisphosphate 1-phosphohydrolase | H2O + D-fructose-1,6-bisphosphate → Phosphate + D-fructose-6-phosphate | cytosol | 3.1.3.11 | CP048627_1_226 | -
rxn00558_c0: D-glucose-6-phosphate aldose-ketose-isomerase | D-glucose-6-phosphate ⇌ D-fructose-6-phosphate | cytosol | 5.3.1.9 | CP048627_1_2118 | -
rxn02380_c0: beta-D-Glucose 6-phosphate ketol-isomerase | beta-D-Glucose 6-phosphate ⇌ D-fructose-6-phosphate | cytosol | 5.3.1.9 | CP048627_1_2118 | -
rxn00786_c0: D-fructose-1,6-bisphosphate D-glyceraldehyde-3-phosphate-lyase (glycerone-phosphate-forming) | D-fructose-1,6-bisphosphate ⇌ Glycerone-phosphate + Glyceraldehyde3-phosphate | cytosol | 4.1.2.13 | CP048627_1_511 or CP048627_1_630 | -
rxn00747_c0: D-glyceraldehyde-3-phosphate aldose-ketose-isomerase | Glyceraldehyde3-phosphate ⇌ Glycerone-phosphate | cytosol | 5.3.1.1 | CP048627_1_1180 | -
rxn01334_c0: Sedoheptulose 1,7-bisphosphate D-glyceraldehyde-3-phosphate-lyase | Sedoheptulose 1,7-bisphosphate ⇌ Glycerone-phosphate + D-Erythrose4-phosphate | cytosol | 4.1.2.13 | CP048627_1_511 or CP048627_1_630 | -
rxn01870_c0: D-Fructose 1-phosphate D-glyceraldehyde-3-phosphate-lyase | D-fructose-1-phosphate ⇌ Glycerone-phosphate + D-Glyceraldehyde | cytosol | 4.1.2.13 | CP048627_1_511 or CP048627_1_630 | -
rxn15116_c0: beta-D-fructose-1,6-bisphosphate D-glyceraldehyde-3-phosphate-lyase (glycerone-phosphate-forming) | 1,6-di-O-phosphonato-beta-D-fructofuranose ⇌ Glycerone-phosphate + Glyceraldehyde3-phosphate | cytosol | 4.1.2.13 | CP048627_1_511 or CP048627_1_630 | -
rxn00781_c0: D-Glyceraldehyde-3-phosphate:NAD+ oxidoreductase(phosphorylating) | Phosphate + NAD + Glyceraldehyde3-phosphate ⇌ H+ + NADH + 1,3-Bisphospho-D-glycerate | cytosol | 1.2.1.12 | CP048627_1_1178 | -
rxn01100_c0: ATP:3-phospho-D-glycerate 1-phosphotransferase | ATP + 3-Phosphoglycerate ⇌ ADP + 1,3-Bisphospho-D-glycerate | cytosol | 2.7.2.3 | CP048627_1_1179 | -
rxn01106_c0: 2-Phospho-D-glycerate 2,3-phosphomutase | 2-Phospho-D-glycerate ⇌ 3-Phosphoglycerate | cytosol | 5.4.2.12 | CP048627_1_1181 | -
rxn01977_c0: alpha-D-Glucose 6-phosphate ketol-isomerase | D-glucose-6-phosphate ⇌ beta-D-Glucose 6-phosphate | cytosol | 5.3.1.9 | CP048627_1_2118 | -
rxn02459_c0: 3-(3,5-Diiodo-4-hydroxyphenyl)lactate:NAD+ oxidoreductase | NAD + 3-(3,5-Diiodo-4-hydroxyphenyl)lactate ⇌ H+ + NADH + 3,5-Diiodo-4-hydroxyphenylpyruvate | cytosol | 1.1.1.37 | CP048627_1_452 | -
rxn02936_c0: 3-Phospho-D-erythronate hydro-lyase | 3-Phospho-D-erythronate ⇌ H2O + Phosphoenol-4-deoxy-3-tetrulosonate | cytosol | 4.2.1.11 | CP048627_1_1185 | -
rxn15364_c0: alpha-D-Glucose 6-phosphate ketol-isomerase | 6-O-phosphonato-alpha-D-glucopyranose ⇌ 6-O-phosphonato-beta-D-fructofuranose | cytosol | 5.3.1.9 | CP048627_1_2118 | -
rxn15494_c0: beta-D-Fructose 1,6-bisphosphate 1-phosphohydrolase | H2O + 1,6-di-O-phosphonato-beta-D-fructofuranose → Phosphate + 6-O-phosphonato-beta-D-fructofuranose | cytosol | 3.1.3.11 | CP048627_1_226 | -
rxn33589_c0: Fructose-bisphosphatase | H2O + 1,6-di-O-phosphonato-beta-D-fructofuranose → Phosphate + D-fructose-6-phosphate | cytosol | 3.1.3.11 | CP048627_1_226 | -